Path2Models BMID000000142316: D-Glutamine and D-glutamate metabolism
Organism: Candidatus Methanomethylophilus alvus Mx1201
3 reactions and 4 genes.
The model assigns no subsystems; reactions are grouped by the KEGG pathway of their KEGG reaction, so a group may be only a fragment of its pathway. Arrows are two-way because the pipeline did not curate directions.

1. L-Glutamine amidohydrolase (MNXR32746_i), EC 1.4.1.13, 1.4.7.1, 3.5.1.2, 3.5.1.38, 4.3.3.6, 6.3.5.4, 6.3.5.5
   H2O + L-glutamine zwitterion <-> NH4(+) + L-glutamate  (intracellular)
   Genes: MMALV_RS07810

2. L-Glutamate:NADP+ oxidoreductase (deaminating) (MNXR33333_i), EC 1.4.1.13, 1.4.1.2, 1.4.1.3, 1.4.1.4
   H2O + NADP(+) + L-glutamate <-> H(+) + NH4(+) + 2-oxoglutarate + NADPH  (intracellular)
   Genes: gdhA or MMALV_RS00790 or gltB

3. L-glutamate:NAD+ oxidoreductase (deaminating) (MNXR32818_i), EC 1.4.1.2, 1.4.1.3, 1.4.1.4
   H2O + NAD(+) + L-glutamate <-> H(+) + NADH(2-) + NH4(+) + 2-oxoglutarate  (intracellular)
   Genes: gdhA or MMALV_RS00790 or gltB

Genes: gdhA, MMALV_RS00790, gltB, MMALV_RS07810